EMBL GEMs Afipia birgiae 34632: Fatty Acid Degradation
Organism: Afipia birgiae 34632
3 reactions and 6 genes.
The model file names no subsystems; reactions are grouped by the subsystem or pathway that their identifiers have in BiGG, VMH, KEGG or MetaCyc, so a group may be only a fragment of its pathway.

- Crotonoyl-CoA + H+ + NADH → Butanoyl-CoA + NAD+ in the cytosol. Acyl-CoA dehydrogenase (butanoyl-CoA) (EC 1.3.99.2), encoded by WP_019197590.1 or WP_019197691.1.
- H+ + Trans-Hex-2-enoyl-CoA + NADH → Hexanoyl-CoA (n-C6:0CoA) + NAD+ in the cytosol. Acyl-CoA dehydrogenase (hexanoyl-CoA) (EC 1.3.1.44), encoded by WP_019197590.1 or WP_019197691.1 or WP_019198698.1.
- ATP + CoA + Tetradecanoate (n-C14:0) → AMP + Diphosphate + Tetradecanoyl-CoA (n-C14:0CoA) in the cytosol. Fatty acid  CoA ligase  tetradecanoate, encoded by WP_019198715.1 or WP_019199717.1 or WP_019199842.1.

Genes: WP_019197590.1, WP_019197691.1, WP_019198698.1, WP_019198715.1, WP_019199717.1, WP_019199842.1